# Biosynthesis of siderophore group nonribosomal peptides - Yersinia enterocolitica 2516-87
KEGG pathway yet01053
Organism: Yersinia enterocolitica 2516-87 (Prokaryotes > Bacteria > Enterobacteria > Yersinia)
Derived from the reference map by orthology, which does not show that the pathway is active here.
Class: Metabolism > Metabolism of terpenoids and polyketides

## Reactions
Chorismate <=> Isochorismate (R01717, EC 5.4.4.2). Catalysed by menaquinone-specific isochorismate synthase: menF (CH48_284).
2,3-Dihydroxybenzoate => Enterochelin. 6 ATP + 3 2,3-Dihydroxybenzoate + 3 L-Serine <=> Enterochelin + 6 AMP + 6 Diphosphate (R07644, EC 6.3.2.14). Catalysed by enterobactin synthetase component D / holo-[acyl-carrier protein] synthase: CH48_3238.
